# De Novo Triacylglycerol Biosynthesis TG(20:0/20:4(8Z,11Z,14Z,17Z)/22:6(4Z,7Z,10Z,13Z,16Z,19Z)) (SMP0076277, PW077293)

Organism: Bos taurus
Category: Metabolic

## Description
A triglyceride (TG, triacylglycerol, TAG, or triacylglyceride) is an ester derived from glycerol and three fatty acids. Triglycerides are the main constituents of body fat in humans and other animals, as well as vegetable fat. They are also present in the blood to enable the bidirectional transference of adipose fat and blood glucose from the liver, and are a major component of human skin oils (Wikipedia). De novo biosynthesis of triglycerides is also known as the phosphatidic acid pathway, and it is mainly associated with the liver and adipose tissue. All membrane-localized enzymes are coloured dark green in the image. First, dihydroxyacetone phosphate (or glycerone phosphate) from glycolysis is used by the cytosolic enzyme glycerol-3-phosphate dehydrogenase [NAD(+)] to synthesize sn-glycerol 3-phosphate. Second, the mitochondrial outer membrane enzyme glycerol-3-phosphate acyltransferase esterifies an acyl-group to the sn-1 position of sn-glycerol 3-phosphate to form 1-acyl-sn-glycerol 3-phosphate (lysophosphatidic acid or LPA). The next three steps are localized to the endoplasmic reticulum membrane. The enzyme 1-acyl-sn-glycerol-3-phosphate acyltransferase converts LPA into phosphatidic acid (1,2-diacyl-sn-glycerol 3-phosphate) by esterifying an acyl-group to the sn-2 position of the glycerol backbone. Next, magnesium-dependent phosphatidate phosphatase catalyzes the conversion of phosphatidic acid into diacylglycerol. Last, the enzyme diacylglycerol O-acyltransferase synthesizes triacylglycerol from diacylglycerol and a fatty acyl-CoA.

## Steps
1. NADH + Dihydroxyacetone phosphate + Hydrogen Ion => NAD + Glycerol 3-phosphate; catalysed by Glycerol-3-phosphate dehydrogenase [NAD(+)], cytoplasmic (GPD1)
2. Eicosanoyl-CoA + Glycerol 3-phosphate => Coenzyme A + LPA(20:0/0:0); catalysed by Dihydroxyacetone phosphate acyltransferase (GNPAT)
3. Transport: LPA(20:0/0:0) [Mitochondrial Outer Membrane] => LPA(20:0/0:0) [Endoplasmic Reticulum Membrane]
4. LPA(20:0/0:0) + Eicosatetraenoyl-CoA => Coenzyme A + PA(20:0/20:4(8Z,11Z,14Z,17Z)); catalysed by 1-acyl-sn-glycerol-3-phosphate acyltransferase alpha (AGPAT1)
5. PA(20:0/20:4(8Z,11Z,14Z,17Z)) + Water => DG(20:0/20:4(8Z,11Z,14Z,17Z)/0:0) + Phosphate; catalysed by Lipin 1 (LPIN1)
6. Docosahexaenoyl-CoA + DG(20:0/20:4(8Z,11Z,14Z,17Z)/0:0) => Coenzyme A + TG(20:0/20:4(8Z,11Z,14Z,17Z)/22:6(4Z,7Z,10Z,13Z,16Z,19Z)); catalysed by Diacylglycerol O-acyltransferase 1 (DGAT1)

## Linked pathways
Glycolysis via Dihydroxyacetone phosphate

## Proteins
Glycerol-3-phosphate dehydrogenase [NAD(+)], cytoplasmic (GPD1, Q5EA88); Dihydroxyacetone phosphate acyltransferase (GNPAT, A4IF87); Lipin 1 (LPIN1, E1BPE8); Diacylglycerol O-acyltransferase 1 (DGAT1, Q8MK44); 1-acyl-sn-glycerol-3-phosphate acyltransferase alpha (AGPAT1, Q95JH2)

## Metabolites
Coenzyme A; DG(20:0/20:4(8Z,11Z,14Z,17Z)/0:0); Dihydroxyacetone phosphate; Docosahexaenoyl-CoA; Eicosanoyl-CoA; Eicosatetraenoyl-CoA; Glycerol 3-phosphate; Hydrogen Ion; LPA(20:0/0:0); NAD; NADH; PA(20:0/20:4(8Z,11Z,14Z,17Z)); Phosphate; TG(20:0/20:4(8Z,11Z,14Z,17Z)/22:6(4Z,7Z,10Z,13Z,16Z,19Z)); Water